CoA synthesis in Enterococcus faecium VAN 327
Subsystem of AGORA2 Enterococcus faecium VAN 327, a genome-scale metabolic model of Enterococcus faecium VAN 327, version 2.01. It holds 9 reactions and 10 genes.

1. acyl-carrier protein synthase, EC 2.7.8.7
   apoprotein + CoA -> acyl carrier protein + H+ + adenosine 3,5-bismonophosphate(4-)  (cytosol)
   Genes: WQ1_RS04360

2. 2-dehydropantoate 2-reductase, EC 1.1.1.169
   2-Dehydropantoate + H+ + NADPH -> NADP+ + (R)-Pantoate  (cytosol)
   Genes: 1169279.3.1893.peg or 1169279.3.626.peg

3. Pantothenate Kinase, EC 2.7.1.33
   ATP + (R)-Pantothenate -> D-4-Phosphopantothenate + ADP + H+  (cytosol)
   Genes: 1169279.3.59_7.peg

4. Phosphopantothenate-Cysteine Ligase, EC 6.3.2.-, 6.3.2.5
   D-4-Phosphopantothenate + ATP + L-cysteine -> N-((R)-4-Phosphopantothenoyl)-L-cysteine + AMP + H+ + Diphosphate  (cytosol)
   Genes: WQ1_RS06550 or WQ1_RS06555

5. Phosphopantothenoylcysteine Decarboxylase, EC 4.1.1.36
   N-((R)-4-Phosphopantothenoyl)-L-cysteine + H+ -> CO2 + Pantetheine 4-phosphate  (cytosol)
   Genes: 1169279.3.668.peg

6. Phosphopantetheine Adenylyltransferase (Ec 2.7.7.3)
   ATP + H+ + Pantetheine 4-phosphate -> Dephospho-CoA + Diphosphate  (cytosol)
   Genes: 1169279.3.1124_15.peg

7. Dephospho Coenzyme A Kinase, EC 2.7.1.24
   ATP + Dephospho-CoA -> ADP + CoA + H+  (cytosol)
   Genes: 1169279.3.1503_12.peg

8. ATP:Pantothenate 4-Phosphotransferase, EC 2.7.1.33
   ATP + pantetheine <-> ADP + H+ + Pantetheine 4-phosphate  (cytosol)
   Genes: 1169279.3.59_7.peg

9. (R)-4-Phosphopantothenate:L-Cysteine Ligase Ec:6.3.2.5
   D-4-Phosphopantothenate + CTP + L-cysteine -> N-((R)-4-Phosphopantothenoyl)-L-cysteine + CMP + H+ + Diphosphate  (cytosol)
   Genes: 1169279.3.669.peg